EMBL GEMs Slackia piriformis YIT 12062: Valine, leucine, and isoleucine metabolism
Organism: Slackia piriformis YIT 12062
15 reactions and 8 genes.
The model file names no subsystems; reactions are grouped by the subsystem or pathway that their identifiers have in BiGG, VMH, KEGG or MetaCyc, so a group may be only a fragment of its pathway.

- H+ + 2 Pyruvate -> (S)-2-Acetolactate + CO2 in the cytosol. Acetolactate synthase (EC 2.2.1.6), encoded by (HMPREF9451_RS03795 [WP_009138987_1] and ilvB [WP_009139713_1]) or (ilvB [WP_009139713_1] and ilvN [WP_009139714_1]).
- (R)-2,3-Dihydroxy-3-methylbutanoate + NADP+ <-> (S)-2-Acetolactate + H+ + NADPH in the cytosol. Ketol-acid reductoisomerase (2,3-dihydroxy-3-methylbutanoate) (EC 1.1.1.86), no gene assigned.
- (R)-2,3-Dihydroxy-3-methylbutanoate -> 3-Methyl-2-oxobutanoate + H2O in the cytosol. Dihydroxy-acid dehydratase (2,3-dihydroxy-3-methylbutanoate) (EC 4.2.1.9), no gene assigned.
- 3-Methyl-2-oxobutanoate + Acetyl-CoA + H2O -> 3-Carboxy-3-hydroxy-4-methylpentanoate + CoA + H+ in the cytosol. 2-isopropylmalate synthase (EC 2.3.3.13), encoded by HMPREF9451_RS09255 [WP_009140029_1].
- 2-Isopropylmaleate + H2O <-> 3-Carboxy-3-hydroxy-4-methylpentanoate in the cytosol. 2-isopropylmalate hydratase (EC 4.2.1.33), encoded by HMPREF9451_RS09245 [WP_009140027_1] and leuC [WP_009140028_1].
- 2-Oxoglutarate + L-Valine <-> 3-Methyl-2-oxobutanoate + L-Glutamate in the cytosol. Valine transaminase (EC 2.6.1.6), encoded by HMPREF9451_RS09175 [WP_009140017_1].
- 2-Oxoglutarate + L-Isoleucine <-> (S)-3-Methyl-2-oxopentanoate + L-Glutamate in the cytosol. Isoleucine transaminase (EC 2.6.1.42), encoded by HMPREF9451_RS09175 [WP_009140017_1].
- 4-Methyl-2-oxopentanoate + L-Glutamate -> 2-Oxoglutarate + L-Leucine in the cytosol. Leucine transaminase (irreversible) (EC 2.6.1.67), encoded by HMPREF9451_RS09175 [WP_009140017_1].
- 3-Carboxy-2-hydroxy-4-methylpentanoate + NAD+ -> 3-Carboxy-4-methyl-2-oxopentanoate + H+ + NADH in the cytosol. 3-isopropylmalate dehydrogenase (EC 1.1.1.85), encoded by leuB [WP_009140026_1].
- 3-Carboxy-4-methyl-2-oxopentanoate + H+ -> 4-Methyl-2-oxopentanoate + CO2 in the cytosol. 2-Oxo-4-methyl-3-carboxypentanoate decarboxylation (EC 1.1.1.85), encoded by leuB [WP_009140026_1] (can also be spontaneous).
- 3-Carboxy-2-hydroxy-4-methylpentanoate <-> 2-Isopropylmaleate + H2O in the cytosol. 3-isopropylmalate dehydratase (EC 4.2.1.33), encoded by HMPREF9451_RS09245 [WP_009140027_1] and leuC [WP_009140028_1].
- L-Threonine -> 2-Oxobutanoate + Ammonium in the cytosol. L-threonine deaminase (EC 4.3.1.19), no gene assigned.
- 2-Oxobutanoate + H+ + Pyruvate -> (S)-2-Aceto-2-hydroxybutanoate + CO2 in the cytosol. 2-aceto-2-hydroxybutanoate synthase (EC 2.2.1.6), encoded by (HMPREF9451_RS03795 [WP_009138987_1] and ilvB [WP_009139713_1]) or (ilvB [WP_009139713_1] and ilvN [WP_009139714_1]).
- (S)-2-Aceto-2-hydroxybutanoate + H+ + NADPH <-> (R)-2,3-Dihydroxy-3-methylpentanoate + NADP+ in the cytosol. Ketol-acid reductoisomerase (2-Acetolactate) (EC 1.1.1.86), no gene assigned.
- (R)-2,3-Dihydroxy-3-methylpentanoate -> (S)-3-Methyl-2-oxopentanoate + H2O in the cytosol. Dihydroxy-acid dehydratase (2,3-dihydroxy-3-methylpentanoate) (EC 4.2.1.9), no gene assigned.

Genes: HMPREF9451_RS03795, ilvB, ilvN, HMPREF9451_RS09175, leuB, HMPREF9451_RS09245, leuC, HMPREF9451_RS09255